Pathway: RNA polymerase - Acetobacter pasteurianus IFO 3283-32
KEGG pathway apz03020
Organism: Acetobacter pasteurianus IFO 3283-32 (Prokaryotes > Bacteria > Alphaproteobacteria > Acetobacter)
The steps and any description are KEGG's general ones. This genome's genes are matched to them by orthology.
Class: Genetic Information Processing > Transcription

Genes:
  rpoB (APA32_09270): DNA-directed RNA polymerase beta subunit [K03043; EC 2.7.7.6]
  rpoC (APA32_09280): DNA-directed RNA polymerase beta' subunit [K03046; EC 2.7.7.6]
  rpoA (APA32_09550): DNA-directed RNA polymerase alpha subunit [K03040; EC 2.7.7.6]
  rpoK (APA32_06440): DNA-directed RNA polymerase omega subunit [K03060; EC 2.7.7.6]
